Cysteine and methionine metabolism in Helicobacter pylori XZ274
Subsystem of 1127122.3 (emmamglass/PATHGENN), a genome-scale metabolic model of Helicobacter pylori XZ274. It holds 18 reactions and 23 genes.
The model file names no subsystems; reactions are grouped by the subsystem or pathway that their identifiers have in BiGG, VMH, KEGG or MetaCyc, so a group may be only a fragment of its pathway.
Gene identifiers with a prefix, such as hpz:HPKB_1146, appear to be sequence matches in KEGG and can belong to other species.

1. Serine Acetyltransferase, EC 2.3.1.30
   Acetyl-CoA + L-Serine <=> O-Acetyl-L-serine + CoA  (cytosol)
   Genes: hpz:HPKB_1146

2. Cysteine Synthase, EC 2.5.1.47, 2.5.1.65
   H2S + O-Acetyl-L-serine => Acetate + L-Cysteine  (cytosol)
   Genes: hpye:HPOKI154_00620

3. CGT, EC 2.6.1.1, 2.6.1.3
   Mercaptopyruvate + L-Glutamate <=> L-Cysteine + 2-Oxoglutarate  (cytosol)
   Genes: hey:MWE_0835

4. L-Cysteate:2-oxoglutarate aminotransferase, EC 2.6.1.1
   L-Cysteate + 2-Oxoglutarate <=> 3-Sulfopyruvate + L-Glutamate  (cytosol)
   Genes: hey:MWE_0835

5. 3-Sulfino-L-Alanine:2-Oxoglutarate Aminotransferase, EC 2.6.1.1
   3-Sulfinoalanine + 2-Oxoglutarate <=> 3-Sulfinopyruvate + L-Glutamate  (cytosol)
   Genes: hey:MWE_0835

6. L-Cysteine Hydrogen-Sulfide-Lyase (Deaminating; Pyruvate-Forming), EC 4.1.99.1, 4.4.1.1, 4.4.1.28
   H2O + L-Cysteine => NH3 + Pyruvate + H+ + H2S  (cytosol)
   Genes: hey:MWE_0167

7. L-Cystine L-Cysteine-Lyase (Deaminating), EC 4.4.1.1, 4.4.1.8
   L-Cystine + H2O <=> Thiocysteine + NH3 + Pyruvate  (cytosol)
   Genes: hey:MWE_0167

8. 5-Methylthio-5-deoxy-D-ribose-1-phosphate ketol-isomerase, EC 5.3.1.23
   methylthioribose-1-phosphate <=> methylthioribulose-1-phosphate  (cytosol)
   Genes: aae:aq_2114

9. L-Serine hydro-lyase (deaminating), EC 4.3.1.17
   L-Serine <=> Dehydroalanine + H2O  (cytosol)
   Genes: hey:MWE_0199

10. Beta-cystathionase, EC 4.4.1.8
   (2R)-2-azaniumyl-4-{[(2R)-2-azaniumyl-2-carboxylatoethyl]sulfanyl}butanoate + H2O => NH3 + Pyruvate + Homocysteine  (cytosol)
   Genes: hey:MWE_0167

11. 5-Methyltetrahydrofolate:L-homocysteine S-methyltransferase, EC 2.1.1.13
   Homocysteine + 5-Methyltetrahydrofolate <=> Tetrahydrofolate + L-Methionine  (cytosol)
   Genes: daa:AKL17_2636

12. Methionine Adenosyltransferase, EC 2.5.1.6
   H2O + ATP + L-Methionine => Phosphate + PPi + S-Adenosyl-L-methionine + H+  (cytosol)
   Genes: hef:HPF16_0203

13. DNA (cytosine-5-)-methyltransferase, EC 2.1.1.37
   DNA cytosine + S-Adenosyl-L-methionine <=> S-Adenosyl-homocysteine + DNA 5-methylcytosine + H+  (cytosol)
   Genes: gle:CJD39_08640 or hcn:HPB14_00245 or hey:MWE_0552 or hey:MWE_0082 or hey:MWE_0079 or mbh:MMB_0688 or sgq:SGLAD_v1c04160 or hex:HPF57_0711 or leq:BCB68_09495 or aarg:Aargi30884_20100 or ank:AnaeK_3948 or hey:MWE_1305

14. S-Adenosyl-L-homocysteine homocysteinylribohydrolase, EC 3.2.2.9
   H2O + S-Adenosyl-homocysteine <=> S-Ribosylhomocysteine + Adenine  (cytosol)
   Genes: hey:MWE_0186

15. 5'-methylthioadenosine nucleosidase, EC 3.2.2.16, 3.2.2.9
   H2O + 5-Methylthioadenosine <=> 5-Methylthio-D-ribose + Adenine  (cytosol)
   Genes: hey:MWE_0186

16. S-(5-deoxy-D-ribos-5-yl)-L-homocysteine homocysteine-lyase[(4S)-4,5-dihydroxypentan-2,3-dione-forming], EC 4.4.1.21
   S-Ribosylhomocysteine => N-(3-Oxododecanoyl)homoserine lactone + Homocysteine  (cytosol)
   Genes: hey:MWE_0168

17. Putrescine Aminopropyltransferase, EC 2.5.1.16
   S-Adenosylmethioninamine + Putrescine <=> 5-Methylthioadenosine + H+ + Spermidine  (cytosol)
   Genes: hey:MWE_0606

18. S-Adenosylmethioninamine:Spermidine 3-Aminopropyltransferase, EC 2.5.1.16, 2.5.1.22
   Spermine + H+ + 5-Methylthioadenosine <=> Spermidine + S-Adenosylmethioninamine  (cytosol)
   Genes: hey:MWE_0606

Genes: hey:MWE_0835, daa:AKL17_2636, hpz:HPKB_1146, gle:CJD39_08640, hcn:HPB14_00245, hey:MWE_0552, hey:MWE_0082, hey:MWE_0079, mbh:MMB_0688, sgq:SGLAD_v1c04160, hex:HPF57_0711, leq:BCB68_09495, aarg:Aargi30884_20100, ank:AnaeK_3948, hey:MWE_1305, hef:HPF16_0203, hey:MWE_0606, hpye:HPOKI154_00620, hey:MWE_0168, aae:aq_2114, hey:MWE_0199, hey:MWE_0167, hey:MWE_0186